Lactobacillus aviarius strain UMNLAv3 (Tjmoutinho/Lactobacillus): Pyruvate metabolism
Organism: Ligilactobacillus aviarius
6 reactions and 6 genes.
The model file names no subsystems; reactions are grouped by the subsystem or pathway that their identifiers have in BiGG, VMH, KEGG or MetaCyc, so a group may be only a fragment of its pathway.

reaction | equation | compartment | EC | gene rule | PMID
rxn00146_c: (R)-Lactate:ferricytochrome-c 2-oxidoreductase | 2 Cytochrome c3+ + D-Lactate <-> Pyruvate + 2 H+ + 2 Cytochrome c2+ | cytosol | 1.1.2.4 | 1606__SBML_DOT6SBML_DOT__peg_._1085 or 1606__SBML_DOT6SBML_DOT__peg_._1307 | -
rxn00500_c: (R)-Lactate:NAD+ oxidoreductase | NAD + D-Lactate <-> NADH + Pyruvate + H+ | cytosol | 1.1.1.28 | (1606__SBML_DOT6SBML_DOT__peg_._1085 or 1606__SBML_DOT6SBML_DOT__peg_._1307) or (1606__SBML_DOT6SBML_DOT__peg_._1085 or 1606__SBML_DOT6SBML_DOT__peg_._1307) | -
rxn00145_c: (S)-Lactate:ferricytochrome-c 2-oxidoreductase | 2 Cytochrome c3+ + L-Lactate <-> Pyruvate + 2 H+ + 2 Cytochrome c2+ | cytosol | 1.1.2.3 | 1606__SBML_DOT6SBML_DOT__peg_._1294 | -
rxn00162_c: oxaloacetate carboxy-lyase (pyruvate-forming) | Oxaloacetate + H+ -> CO2 + Pyruvate | cytosol | 1.1.1.38, 1.1.1.40, 4.1.1.112 | 1606__SBML_DOT6SBML_DOT__peg_._531 | -
rxn00159_c: (S)-malate:NAD+ oxidoreductase (decarboxylating) | NAD + L-Malate -> NADH + CO2 + Pyruvate | cytosol | 1.1.1.38, 1.1.1.39 | 1606__SBML_DOT6SBML_DOT__peg_._473 | -
rxn00230_c: diphosphate:acetate phosphotransferase | PPi + Acetate <-> Phosphate + Acetylphosphate | cytosol | 2.7.2.12 | 1606__SBML_DOT6SBML_DOT__peg_._119 | -